# Teichoic acid biosynthesis - Campylobacter lari subsp. concheus LMG 11760
KEGG pathway cll00552
Organism: Campylobacter lari subsp. concheus LMG 11760 (Prokaryotes > Bacteria > Campylobacterota > Campylobacter)
Projected from a reference pathway through KEGG orthologs, so not all of it need apply to this organism.
Only part of this genome's gene assignments is listed here.
Class: Metabolism > Glycan biosynthesis and metabolism

Reactions:
  di-trans,poly-cis-Undecaprenyl diphosphate => di-trans,poly-cis-Undecaprenyl phosphate. di-trans,poly-cis-Undecaprenyl diphosphate + H2O <=> di-trans,poly-cis-Undecaprenyl phosphate + Orthophosphate (R05627, EC 3.6.1.27). Catalysed by undecaprenyl-diphosphatase: bacA (CONCH_0025).
